Nicotinate and nicotinamide metabolism in Ornithobacterium rhinotracheale DSM 15997
Subsystem of KBase model GCF_000265465.1, a genome-scale metabolic model of Ornithobacterium rhinotracheale DSM 15997. It holds 11 reactions and 9 genes.
The model file names no subsystems; reactions are grouped by the subsystem or pathway that their identifiers have in BiGG, VMH, KEGG or MetaCyc, so a group may be only a fragment of its pathway.

- H2O + Nicotinamide ribonucleotide -> Phosphate + N-Ribosylnicotinamide in the cytosol. Nicotinamide ribonucleotide phosphohydrolase (EC 3.1.3.5), encoded by ORNRH_RS07200 and ORNRH_RS07195. KEGG R02323.
- Phosphate + N-Ribosylnicotinamide <-> H+ + Nicotinamide + Ribose 1-phosphate in the cytosol. N-Ribosylnicotinamide:orthophosphate ribosyltransferase (EC 2.4.2.1), encoded by ORNRH_RS06215 and ORNRH_RS11040. KEGG R02294.
- H2O + Nicotinamide -> NH3 + Niacin in the cytosol. Nicotinamide amidohydrolase (EC 3.5.1.19, 3.5.1.4), encoded by pncA [ORNRH_RS05220]. KEGG R01268.
- Phosphate + Nicotinate D-ribonucleoside <-> H+ + Niacin + Ribose 1-phosphate in the cytosol. Nicotinate D-ribonucleoside:orthophosphate ribosyltransferase (EC 2.4.2.1), encoded by ORNRH_RS06215 and ORNRH_RS11040. KEGG R02295.
- PPi + Nicotinate ribonucleotide <-> PRPP + Niacin in the cytosol. Nicotinate D-ribonucleotide:diphosphate phosphoribosyltransferase (EC 2.4.2.11), encoded by pncB [ORNRH_RS10080]. KEGG R01724.
- H+ + PRPP + Quinolinate -> CO2 + PPi + Nicotinate ribonucleotide in the cytosol. Nicotinate-nucleotide:pyrophosphate phosphoribosyltransferase (carboxylating) (EC 2.4.2.19), no gene assigned. KEGG R03348.
- H2O + Nicotinate ribonucleotide -> Phosphate + Nicotinate D-ribonucleoside in the cytosol. Nicotinate D-ribonucleotide phosphohydrolase (EC 3.1.3.5), encoded by ORNRH_RS07200 and ORNRH_RS07195. KEGG R03346.
- ATP + Nicotinate ribonucleotide <-> PPi + Deamido-NAD in the cytosol. ATP:nicotinamide-nucleotide adenylyltransferase (EC 2.7.7.1, 2.7.7.18), encoded by nadD [ORNRH_RS08695]. KEGG R03005.
- ATP + NH3 + Deamido-NAD -> NAD + PPi + AMP + 2 H+ in the cytosol. deamido-NAD+:ammonia ligase (AMP-forming) (EC 6.3.1.5, 6.3.5.1), encoded by nadE [ORNRH_RS01995]. KEGG R00189.
- ATP + NAD <-> NADP + ADP + H+ in the cytosol. ATP:NAD+ 2'-phosphotransferase (EC 2.7.1.23), encoded by ORNRH_RS03275. KEGG R00104.
- Glycerone-phosphate + Iminoaspartate -> 2 H2O + Phosphate + Quinolinate in the cytosol. glycerone phosphate:iminosuccinate alkyltransferase (cyclizing) (EC 2.5.1.72), no gene assigned. KEGG R04292.

Genes: ORNRH_RS07200, ORNRH_RS07195, pncA, nadD, ORNRH_RS06215, ORNRH_RS11040, pncB, ORNRH_RS03275, nadE